One subsystem of KBase model GCF_000284115.1, a genome-scale metabolic model of Phycisphaera mikurensis NBRC 102666: 4 reactions and 3 genes.
The model file names no subsystems; reactions are grouped by the subsystem or pathway that their identifiers have in BiGG, VMH, KEGG or MetaCyc, so a group may be only a fragment of its pathway.

reaction | equation | compartment | EC | gene rule | PMID
AMP,sulfite:thioredoxin-disulfide oxidoreductase(adenosine-5'-phosphosulfate-forming) | APS + trdrd → AMP + H+ + Sulfite + trdox | cytosol | 1.8.4.10 | PSMK_RS10180 | -
hydrogen-sulfide:NADP+ oxidoreductase | 3 H2O + 3 NADP + H2S ⇌ 3 NADPH + 3 H+ + Sulfite | cytosol | 1.8.1.2, 1.8.2.2 | PSMK_RS09800 and PSMK_RS16205 | -
adenosine 3',5'-bisphosphate,sulfite:oxidized-thioredoxin oxidoreductase (3'-phosphoadenosine-5'-phosphosulfate -forming) | 3-phosphoadenylylsulfate + trdrd → Adenosine 3-5-bisphosphate + H+ + Sulfite + trdox | cytosol | 1.8.4.8 | PSMK_RS10180 | -
L-homocysteine hydrogen-sulfide-lyase (deaminating; 2-oxobutanoate-forming) | H2O + Homocysteine → NH3 + H+ + 2-Oxobutyrate + H2S | cytosol | 4.4.1.2 | - | -

Genes: PSMK_RS10180, PSMK_RS09800, PSMK_RS16205

Subsystem: Sulfur metabolism